Selenocompound metabolism - Mycobacterium leprae Br4923
KEGG pathway mlb00450
Organism: Mycobacterium leprae Br4923 (Prokaryotes > Bacteria > Actinomycetota > Mycobacterium)
Genes are placed on KEGG's reference pathway by orthology. The organism may not use every step.
Only part of this genome's gene assignments is listed here.
Class: Metabolism > Metabolism of other amino acids

Reactions
* L-Selenocysteine => L-Alanine + Hydrogen selenide. L-Selenocysteine + Reduced acceptor <=> Hydrogen selenide + L-Alanine + Acceptor (R03599, EC 4.4.1.16). Catalysed by cysteine desulfurase / selenocysteine lyase: MLBr00842.
* L-Selenocysteine => L-Selenocystathionine. O-Phosphorylhomoserine + L-Selenocysteine <=> L-Selenocystathionine + Orthophosphate (R04944, EC 2.5.1.48). Catalysed by cystathionine gamma-synthase: metB (MLBr02394).
* L-Selenocystathionine => Selenohomocysteine. L-Selenocystathionine + H2O <=> Selenohomocysteine + Ammonia + Pyruvate (R04941, EC 4.4.1.13). Catalysed by cysteine-S-conjugate beta-lyase: MLBr01794.
* Selenohomocysteine => L-Selenomethionine. Selenohomocysteine + 5-Methyltetrahydropteroyltri-L-glutamate <=> L-Selenomethionine + Tetrahydropteroyltri-L-glutamate (R09365, EC 2.1.1.13, 2.1.1.14). Catalysed by 5-methyltetrahydrofolate--homocysteine methyltransferase: metH (MLBr01307); 5-methyltetrahydropteroyltriglutamate--homocysteine methyltransferase: metE (MLBr00961).
* L-Selenomethionine => Selenomethionyl-tRNA(Met). ATP + L-Selenomethionine + tRNA(Met) <=> AMP + Diphosphate + Selenomethionyl-tRNA(Met) (R04773, EC 6.1.1.10). Catalysed by methionyl-tRNA synthetase: metS (MLBr00238).
* L-Selenocysteine => L-Selenocystathionine. O-Succinyl-L-homoserine + L-Selenocysteine <=> L-Selenocystathionine + Succinate (R04946, EC 2.5.1.48). Catalysed by cystathionine gamma-synthase: metB.
* Selenite => Hydrogen selenide. Hydrogen selenide + 3 NADP+ + 3 H2O <=> Selenite + 3 NADPH + 5 H+ (R03596, EC 1.8.1.9). Catalysed by thioredoxin reductase (NADPH): trxB (MLBr01818), trx (MLBr02703).
* Methylselenic acid => Methaneselenol. 2 NADPH + 2 H+ + Methylselenic acid <=> 2 NADP+ + 2 H2O + Methaneselenol (R09372, EC 1.8.1.9). Catalysed by thioredoxin reductase (NADPH): trxB, trx.
